Cardiolipin Biosynthesis CL(12:0/i-15:0/17:0/i-24:0) (SMP0268307)

Organism: Mus musculus
Category: Metabolite Pathway / Metabolic

Description:
Cardiolipin (CL) is an important component of the inner mitochondrial membrane where it constitutes about 20% of the total lipid composition. It is essential for the optimal function of numerous enzymes that are involved in mitochondrial energy metabolism (Wikipedia). Cardiolipin biosynthesis occurs mainly in the mitochondria, but there also exists an alternative synthesis route for CDP-diacylglycerol that takes place in the endoplasmic reticulum. This second route may supplement this pathway. All membrane-localized enzymes are coloured dark green in the image. First, dihydroxyacetone phosphate (or glycerone phosphate) from glycolysis is used by the cytosolic enzyme glycerol-3-phosphate dehydrogenase [NAD(+)] to synthesize sn-glycerol 3-phosphate. Second, the mitochondrial outer membrane enzyme glycerol-3-phosphate acyltransferase esterifies an acyl-group to the sn-1 position of sn-glycerol 3-phosphate to form 1-acyl-sn-glycerol 3-phosphate (lysophosphatidic acid or LPA). Third, the enzyme 1-acyl-sn-glycerol-3-phosphate acyltransferase converts LPA into phosphatidic acid (PA or 1,2-diacyl-sn-glycerol 3-phosphate) by esterifying an acyl-group to the sn-2 position of the glycerol backbone. PA is then transferred to the inner mitochondrial membrane to continue cardiolipin synthesis. Fourth, magnesium-dependent phosphatidate cytidylyltransferase catalyzes the conversion of PA into CDP-diacylglycerol. Fifth, CDP-diacylglycerol--glycerol-3-phosphate 3-phosphatidyltransferase synthesizes phosphatidylglycerophosphate (PGP). Sixth, phosphatidylglycerophosphatase and protein-tyrosine phosphatase dephosphorylates PGP to form phosphatidylglycerol (PG). Last, cardiolipin synthase catalyzes the synthesis of cardiolipin by transferring a phosphatidyl group from a second CDP-diacylglycerol to PG. It requires a divalent metal cation cofactor.

References:
PMID 3027100, PMID 3755721, PMID 3015943, PMID 1721057, PMID 16682971, PMID 16141072